One subsystem of 290054.0 (lanl/friendlyNets), a genome-scale metabolic model of Eubacterium coprostanoligenes: 6 reactions and 5 genes.
The model file names no subsystems; reactions are grouped by the subsystem or pathway that their identifiers have in BiGG, VMH, KEGG or MetaCyc, so a group may be only a fragment of its pathway.

1. ATP:D-fructose-1-phosphate 6-phosphotransferase, EC 2.7.1.56
   ATP + D-fructose-1-phosphate → ADP + H+ + D-fructose-1,6-bisphosphate  (cytosol)
   Genes: MCI6253580.1

2. D-Fructose 1-phosphate D-glyceraldehyde-3-phosphate-lyase, EC 4.1.2.13
   D-fructose-1-phosphate ⇌ D-Glyceraldehyde + Glycerone-phosphate  (cytosol)
   Genes: MCI6253983.1

3. L-fucose aldose-ketose-isomerase, EC 5.3.1.25, 5.3.1.3
   L-Fucose ⇌ L-Fuculose  (cytosol)
   Genes: MCI6253421.1

4. ATP:L-fuculose 1-phosphotransferase, EC 2.7.1.51
   L-Fuculose + ATP → L-Fuculose1-phosphate + ADP + H+  (cytosol)
   Genes: MCI6253422.1

5. D-Mannose 6-phosphate 1,6-phosphomutase, EC 5.4.2.8
   D-mannose-6-phosphate ⇌ D-Mannose1-phosphate  (cytosol)
   Genes: MCI6254505.1

6. D-mannose-6-phosphate aldose-ketose-isomerase, EC 5.3.1.8
   D-mannose-6-phosphate → 6-O-phosphonato-beta-D-fructofuranose  (cytosol)

Genes: MCI6253422.1, MCI6253580.1, MCI6253983.1, MCI6253421.1, MCI6254505.1

Subsystem: Fructose and mannose metabolism